One subsystem of Lactobacillus mucosae strain WCC8 (Tjmoutinho/Lactobacillus), a genome-scale metabolic model of Limosilactobacillus mucosae: 4 reactions and 4 genes.
The model file names no subsystems; reactions are grouped by the subsystem or pathway that their identifiers have in BiGG, VMH, KEGG or MetaCyc, so a group may be only a fragment of its pathway.

1. D-Glucitol:NAD+ 2-oxidoreductase, EC 1.1.1.124, 1.1.1.138, 1.1.1.14
   NAD + Sorbitol ⇌ NADH + H+ + D-Fructose  (cytosol)
   Genes: 97478_._20_._peg_._1349

2. ATP:D-fructose 1-phosphotransferase, EC 2.7.1.3
   ATP + D-Fructose ⇌ ADP + H+ + D-fructose-1-phosphate  (cytosol)
   Genes: 97478_._20_._peg_._1481

3. ATP:D-fructose-1-phosphate 6-phosphotransferase, EC 2.7.1.56
   ATP + D-fructose-1-phosphate ⇌ ADP + H+ + D-fructose-1,6-bisphosphate  (cytosol)
   Genes: 97478_._20_._peg_._1381

4. L-Rhamnulose-1-phosphate lactaldehyde-lyase, EC 4.1.2.19
   L-Rhamnulose 1-phosphate ⇌ Glycerone-phosphate + L-Lactaldehyde  (cytosol)
   Genes: 97478_._20_._peg_._1409

Genes: 97478_._20_._peg_._1381, 97478_._20_._peg_._1481, 97478_._20_._peg_._1349, 97478_._20_._peg_._1409

Subsystem: Fructose and mannose metabolism